De Novo Triacylglycerol Biosynthesis TG(a-25:0/22:0/i-19:0) (PW148602)

Organism: Mus musculus
Category: Metabolic
Propagated by homology from PW039982

Description
A triglyceride (TG, triacylglycerol, TAG, or triacylglyceride) is an ester derived from glycerol and three fatty acids. Triglycerides are the main constituents of body fat in humans and other animals, as well as vegetable fat. They are also present in the blood to enable the bidirectional transference of adipose fat and blood glucose from the liver, and are a major component of human skin oils. (Wikipedia) De novo biosynthesis of triglycerides is also known as the phosphatidic acid pathway, and it is mainly associated with the liver and adipose tissue. All membrane-localized enzymes are coloured dark green in the image. First, dihydroxyacetone phosphate (or glycerone phosphate) from glycolysis is used by the cytosolic enzyme glycerol-3-phosphate dehydrogenase [NAD(+)] to synthesize sn-glycerol 3-phosphate. Second, the mitochondrial outer membrane enzyme glycerol-3-phosphate acyltransferase esterifies an acyl-group to the sn-1 position of sn-glycerol 3-phosphate to form 1-acyl-sn-glycerol 3-phosphate (lysophosphatidic acid or LPA). The next three steps are localized to the endoplasmic reticulum membrane. The enzyme 1-acyl-sn-glycerol-3-phosphate acyltransferase converts LPA into phosphatidic acid (1,2-diacyl-sn-glycerol 3-phosphate) by esterifying an acyl-group to the sn-2 position of the glycerol backbone. Next, magnesium-dependent phosphatidate phosphatase catalyzes the conversion of phosphatidic acid into diacylglycerol. Last, the enzyme diacylglycerol O-acyltransferase synthesizes triacylglycerol from diacylglycerol and a fatty acyl-CoA.

Reactions among these elements
1. Dihydroxyacetone phosphate + NADH => Glycerol 3-phosphate + NAD; catalyst: Glycerol-3-phosphate dehydrogenase [NAD(+)], cytoplasmic (Gpd1)
2. Anteisopentacosanoyl-CoA + Glycerol 3-phosphate => Coenzyme A + LysoPA(a-25:0/0:0); catalyst: Glycerol-3-phosphate acyltransferase (Gpam)
3. LysoPA(a-25:0/0:0) + Docosanoyl-CoA => Coenzyme A + PA(a-25:0/22:0); catalyst: 1-Acyl-sn-glycerol-3-phosphate acyltransferase
4. PA(a-25:0/22:0) + Water => DG(a-25:0/22:0/0:0) + Phosphate; catalyst: Phosphatidate phosphatase
5. DG(a-25:0/22:0/0:0) + Isononadecanoyl-CoA => TG(a-25:0/22:0/i-19:0) + Coenzyme A; catalyst: Diacylglycerol O-acyltransferase

Proteins
Glycerol-3-phosphate dehydrogenase [NAD(+)], cytoplasmic (Gpd1, P13707)

Metabolites
Anteisopentacosanoyl-CoA; Coenzyme A; DG(a-25:0/22:0/0:0); Dihydroxyacetone phosphate; Docosanoyl-CoA; Glycerol 3-phosphate; Hydrogen Ion; Isononadecanoyl-CoA; LysoPA(a-25:0/0:0); NAD; NADH; PA(a-25:0/22:0); Phosphate; TG(a-25:0/22:0/i-19:0); Water